AAA028N15_SEED_model (celawson87/reverseEcology): Valine, leucine and isoleucine biosynthesis
Organism: an organism or community that the file does not name
9 reactions and 6 genes.
The model file names no subsystems; reactions are grouped by the subsystem or pathway that their identifiers have in BiGG, VMH, KEGG or MetaCyc, so a group may be only a fragment of its pathway.

reaction | equation | compartment | EC | gene rule | PMID
rxn00902_c0: 3-Carboxy-3-hydroxy-4-methylpentanoate 3-methyl-2-oxobutanoate-lyase | 3-Methyl-2-oxobutanoate + H2O + Acetyl-CoA → H+ + 2-Isopropylmalate + CoA | cytosol_0 | 4.1.3.12 | AAA028N15_CDS_1244 | -
rxn02789_c0: 2-Isopropylmalate hydro-lyase | 2-Isopropylmalate ⇌ 2-Isopropylmaleate + H2O | cytosol_0 | 4.2.1.33 | AAA028N15_CDS_1277 or AAA028N15_CDS_1278 | -
rxn02811_c0: 3-Isopropylmalate hydro-lyase | 3-Isopropylmalate ⇌ 2-Isopropylmaleate + H2O | cytosol_0 | 4.2.1.33 | AAA028N15_CDS_1278 and AAA028N15_CDS_1277 | -
rxn03437_c0: 2 3 Dihydroxy 3 methylpentanoate hydro lyase | 2,3-Dihydroxy-3-methylvalerate → 3MOP + H2O | cytosol_0 | 4.2.1.9 | AAA028N15_CDS_1240 | -
rxn03062_c0: 3-Isopropylmalate:NAD+ oxidoreductase | NAD + 3-Isopropylmalate ⇌ 2-isopropyl-3-oxosuccinate + H+ + NADH | cytosol_0 | 1.1.1.85 | AAA028N15_CDS_1283 | -
rxn01208_c0: 2-Oxo-4-methyl-3-carboxypentanoate decarboxylation | 2-isopropyl-3-oxosuccinate + H+ → CO2 + 4MOP | cytosol_0 | - | unknown gene | -
rxn03435_c0: 2 3 Dihydroxy 3 methylpentanoate NADP oxidoreductase | NADP + 2,3-Dihydroxy-3-methylvalerate ⇌ H+ + (R)-3-Hydroxy-3-methyl-2-oxopentanoate + NADPH | cytosol_0 | 1.1.1.86 | AAA028N15_CDS_1243 | -
rxn03436_c0: (S)-2-Aceto-2-hydroxybutanoate:NADP+ oxidoreductase (isomerizing) | 2-Aceto-2-hydroxybutanoate ⇌ (R)-3-Hydroxy-3-methyl-2-oxopentanoate | cytosol_0 | 5.4.99.3 | AAA028N15_CDS_1243 | -
rxn03068_c0: 2 3 Dihydroxy 3 methylbutanoate NADP oxidoreductase | NADP + 2,3-Dihydroxy-isovalerate ⇌ H+ + 2-Oxo-3-hydroxyisovalerate + NADPH | cytosol_0 | 1.1.1.86 | AAA028N15_CDS_1243 | -